One subsystem of EMBL GEMs Enterobacter cloacae subsp cloacae ATCC 13047, a genome-scale metabolic model of Enterobacter cloacae subsp cloacae ATCC 13047: 160 reactions and 172 genes.
The model file names no subsystems; reactions are grouped by the subsystem or pathway that their identifiers have in BiGG, VMH, KEGG or MetaCyc, so a group may be only a fragment of its pathway.

1. 2-dehydro-D-gluconate reductase (NADH)
   H+ + NADH + 2-Dehydro-D-gluconate -> D-Gluconate + NAD+  (cytosol)
   Genes: YP_003610731.1

2. 5-dehydro-D-gluconate reductase, EC 1.1.1.69
   5-Dehydro-D-gluconate + H+ + NADPH <-> D-Gluconate + NADP+  (cytosol)
   Genes: YP_003613632.1

3. Gluconokinase, EC 2.7.1.12
   ATP + D-Gluconate -> 6-Phospho-D-gluconate + ADP + H+  (cytosol)
   Genes: YP_003615276.1

4. 2-dehydro-D-gluconate reductase (NADPH), EC 1.1.1.215
   H+ + NADPH + 2-Dehydro-D-gluconate -> D-Gluconate + NADP+  (cytosol)
   Genes: YP_003610731.1

5. 2hh24dd hydratase
   H2O + 2-Hydroxyhepta-2-4-dienedioate -> 2,4-Dihydroxyhept-2-enedioate  (cytosol)
   Genes: YP_003611267.1 or YP_003613895.1

6. 2,4-dihydroxyhept-2-ene-1,7-dioic acid aldolase, EC 4.1.2.52
   2,4-Dihydroxyhept-2-enedioate -> Pyruvate + Succinic semialdehyde  (cytosol)
   Genes: YP_003611266.1 or (YP_003611639.1 and YP_003613896.1)

7. 2-dehydro-3-deoxy-6-phosphogalactonate aldolase, EC 4.1.2.55
   2-Dehydro-3-deoxy-D-galactonate 6-phosphate <-> Glyceraldehyde 3-phosphate + Pyruvate  (cytosol)
   Genes: YP_003610527.1

8. Tagatose-bisphosphate aldolase, EC 4.1.2.40
   D-Tagatose 1,6-biphosphate <-> Dihydroxyacetone phosphate + Glyceraldehyde 3-phosphate  (cytosol)
   Genes: YP_003615575.1 or (YP_003614997.1 and YP_003615004.1)

9. Glycerol-3-phosphate dehydrogenase (NADP), EC 1.1.1.94
   Glycerol 3-phosphate + NADP+ <-> Dihydroxyacetone phosphate + H+ + NADPH  (cytosol)
   Genes: YP_003610673.1

10. Rhamnulose-1-phosphate aldolase, EC 4.1.2.19
   L-Rhamnulose 1-phosphate <-> Dihydroxyacetone phosphate + L-Lactaldehyde  (cytosol)
   Genes: YP_003615545.1

11. Lactaldehyde dehydrogenase, EC 1.2.1.22
   H2O + L-Lactaldehyde + NAD+ -> 2 H+ + L-Lactate + NADH  (cytosol)
   Genes: YP_003610694.1 or YP_003612142.1 or YP_003612726.1 or YP_003614735.1

12. Lacaldehyde reductase (S-propane-1,2-diol forming), EC 1.1.1.77
   H+ + L-Lactaldehyde + NADH <-> (S)-Propane-1,2-diol + NAD+  (cytosol)
   Genes: YP_003612499.1

13. Methylisocitrate lyase, EC 4.1.3.30
   Methylisocitrate <-> Pyruvate + Succinate  (cytosol)
   Genes: YP_003614447.1

14. Arabinose-5-phosphate isomerase, EC 5.3.1.13
   D-Ribulose 5-phosphate <-> D-Arabinose 5-phosphate  (cytosol)
   Genes: YP_003614528.1 or YP_003614594.1 or YP_003615056.1

15. Alpha-amylase
   1,4-alpha-D-glucan -> Maltohexaose  (cytosol)
   Genes: YP_003611863.1

16. Amylomaltase (maltohexaose), EC 2.4.1.25
   Maltose + Maltohexaose -> D-Glucose + Maltoheptaose  (cytosol)
   Genes: YP_003615256.1

17. Xylose isomerase, EC 5.3.1.5
   D-Glucose <-> D-Fructose  (cytosol)
   Genes: YP_003610718.1

18. Hexokinase (D-fructose:ATP), EC 2.7.1.4
   ATP + D-Fructose -> ADP + D-Fructose 6-phosphate + H+  (cytosol)
   Genes: YP_003610854.1 or YP_003611661.1 or YP_003612430.1

19. D-fructose 6-phosphate phosphatase
   D-Fructose 6-phosphate + H2O -> D-Fructose + Phosphate  (cytosol)
   Genes: YP_003613384.1

20. Mannitol-1-phosphate 5-dehydrogenase, EC 1.1.1.17
   D-Mannitol 1-phosphate + NAD+ <-> D-Fructose 6-phosphate + H+ + NADH  (cytosol)
   Genes: YP_003610686.1

21. Mannose-6-phosphate isomerase, EC 5.3.1.8
   D-Mannose 6-phosphate <-> D-Fructose 6-phosphate  (cytosol)
   Genes: YP_003612772.1

22. Sorbitol-6-phosphate dehydrogenase, EC 1.1.1.140
   NAD+ + D-Sorbitol 6-phosphate <-> D-Fructose 6-phosphate + H+ + NADH  (cytosol)
   Genes: YP_003614525.1

23. Maltodextrin glucosidase (maltoheptaose), EC 3.2.1.20
   H2O + Maltoheptaose -> D-Glucose + Maltohexaose  (cytosol)
   Genes: YP_003611669.1 or YP_003613387.1

24. Maltodextrin glucosidase (maltohexaose), EC 3.2.1.20
   H2O + Maltohexaose -> D-Glucose + Maltopentaose  (cytosol)
   Genes: YP_003611669.1 or YP_003613387.1

25. Amylomaltase (maltopentaose), EC 2.4.1.25
   Maltose + Maltopentaose -> D-Glucose + Maltohexaose  (cytosol)
   Genes: YP_003615256.1

26. Maltodextrin phosphorylase (maltohexaose), EC 2.4.1.1
   Maltohexaose + Phosphate <-> D-Glucose 1-phosphate + Maltopentaose  (cytosol)
   Genes: YP_003615257.1

27. Maltodextrin phosphorylase (maltopentaose), EC 2.4.1.1
   Maltopentaose + Phosphate <-> D-Glucose 1-phosphate + Maltotetraose  (cytosol)
   Genes: YP_003615257.1

28. Maltodextrin phosphorylase (maltoheptaose), EC 2.4.1.1
   Maltoheptaose + Phosphate <-> D-Glucose 1-phosphate + Maltohexaose  (cytosol)
   Genes: YP_003615257.1

29. Phosphoglucomutase, EC 5.4.2.5
   D-Glucose 1-phosphate <-> D-Glucose 6-phosphate  (cytosol)
   Genes: YP_003613512.1 or YP_003614512.1 or YP_003615629.1

30. Alpha,alpha-trehalose-phosphate synthase (UDP-forming), EC 2.4.1.15
   D-Glucose 6-phosphate + UDPglucose -> H+ + Alpha,alpha'-Trehalose 6-phosphate + UDP  (cytosol)
   Genes: YP_003611907.1

31. Trehalose-6-phosphate hydrolase, EC 3.2.1.93
   H2O + Alpha,alpha'-Trehalose 6-phosphate -> D-Glucose 6-phosphate + D-Glucose  (cytosol)
   Genes: YP_003611170.1

32. Trehalose-phosphatase, EC 3.1.3.12
   H2O + Alpha,alpha'-Trehalose 6-phosphate -> Phosphate + Trehalose  (cytosol)
   Genes: YP_003611906.1 or YP_003611907.1 or YP_003614987.1

33. Maltose trehalose isomerase, EC 5.4.99.16
   Trehalose <-> Maltose  (cytosol)
   Genes: YP_003612550.1

34. Amylomaltase (maltotriose), EC 2.4.1.25
   Maltose + Maltotriose -> D-Glucose + Maltotetraose  (cytosol)
   Genes: YP_003615256.1

35. Amylomaltase (maltotetraose), EC 2.4.1.25
   Maltose + Maltotetraose -> D-Glucose + Maltopentaose  (cytosol)
   Genes: YP_003615256.1

36. Maltodextrin glucosidase (maltopentaose), EC 3.2.1.74
   H2O + Maltopentaose -> D-Glucose + Maltotetraose  (cytosol)
   Genes: YP_003611669.1 or YP_003613387.1

37. Maltodextrin glucosidase (maltotetraose)
   H2O + Maltotetraose -> D-Glucose + Maltotriose  (cytosol)
   Genes: YP_003611669.1 or YP_003613387.1

38. Maltodextrin glucosidase (maltotriose), EC 3.2.1.20
   H2O + Maltotriose -> D-Glucose + Maltose  (cytosol)
   Genes: YP_003611669.1 or YP_003613387.1

39. Maltooligosyltrehalose synthase (maltotetraose)
   Maltotetraose -> Maltosyltrehalose  (cytosol)
   Genes: YP_003612451.1

40. Maltooligosyltrehalose trehalohydrolase (maltosyltrehalose)
   H2O + Maltosyltrehalose -> Maltose + Trehalose  (cytosol)
   Genes: YP_003612450.1

41. Alpha,alpha-trehalase, EC 3.2.1.28
   H2O + Trehalose -> 2 D-Glucose  (cytosol)
   Genes: YP_003615391.1

42. Maltooligosyltrehalose synthase (maltopentaose)
   Maltopentaose -> Maltotriosyltrehalose  (cytosol)
   Genes: YP_003612451.1

43. Maltooligosyltrehalose trehalohydrolase (maltotriosyltrehalose)
   H2O + Maltotriosyltrehalose -> Maltotriose + Trehalose  (cytosol)
   Genes: YP_003612450.1

44. UDPglucose--hexose-1-phosphate uridylyltransferase, EC 2.7.7.12
   Alpha-D-Galactose 1-phosphate + UDPglucose <-> D-Glucose 1-phosphate + UDPgalactose  (cytosol)
   Genes: YP_003613464.1

45. UDPglucose 4-epimerase, EC 5.1.3.2
   UDPglucose <-> UDPgalactose  (cytosol)
   Genes: YP_003613463.1 or YP_003613847.1

46. Maltooligosyltrehalose synthase (maltohexaose)
   Maltohexaose -> Maltotetraosyltrehalose  (cytosol)
   Genes: YP_003612451.1

47. Maltooligosyltrehalose trehalohydrolase (maltotetraosyltrehalose)
   H2O + Maltotetraosyltrehalose -> Maltotetraose + Trehalose  (cytosol)
   Genes: YP_003612450.1

48. Maltooligosyltrehalose synthase (maltoheptaose)
   Maltoheptaose -> Maltopentaosyltrehalose  (cytosol)
   Genes: YP_003612451.1

49. Maltooligosyltrehalose trehalohydrolase (maltopentaosyltrehalose)
   H2O + Maltopentaosyltrehalose -> Maltopentaose + Trehalose  (cytosol)
   Genes: YP_003612450.1

50. Alpha-amylase (periplasm)
   1,4-alpha-D-glucan -> Maltohexaose  (periplasm)
   Genes: YP_003610712.1

51. Arbutin 6-phosphate glucohydrolase, EC 3.2.1.86
   Arbutin 6-phosphate + H2O -> D-Glucose 6-phosphate + Hydroquinone  (cytosol)
   Genes: YP_003613392.1 or YP_003614710.1

52. N-acetylmuramate 6-phosphate hydrolase, EC 4.2.1.126
   N-acetylmuramate 6-phosphate + H2O -> N-Acetyl-D-glucosamine 6-phosphate + D-Lactate  (cytosol)
   Genes: YP_003614382.1

53. N-acetylglucosamine-6-phosphate deacetylase, EC 3.5.1.25
   N-Acetyl-D-glucosamine 6-phosphate + H2O -> Acetate + D-Glucosamine 6-phosphate  (cytosol)
   Genes: YP_003613523.1

54. Glucosamine-6-phosphate deaminase, EC 3.5.99.6
   D-Glucosamine 6-phosphate + H2O -> D-Fructose 6-phosphate + Ammonium  (cytosol)
   Genes: YP_003613522.1 or YP_003615003.1

55. N-acetylmannosamine 6-phosphate epimerase, EC 5.1.3.9
   N-Acetyl-D-mannosamine 6-phosphate <-> N-Acetyl-D-glucosamine 6-phosphate  (cytosol)
   Genes: YP_003614592.1

56. Alcohol dehydrogenase (glycerol), EC 1.1.1.72
   D-Glyceraldehyde + H+ + NADH <-> Glycerol + NAD+  (cytosol)
   Genes: YP_003612560.1 or YP_003615546.1

57. Glycerol dehydrogenase, EC 1.1.1.6
   Glycerol + NAD+ -> Dihydroxyacetone + H+ + NADH  (cytosol)
   Genes: YP_003613582.1 or YP_003615506.1

58. Glycerol kinase, EC 2.7.1.30
   ATP + Glycerol -> ADP + Glycerol 3-phosphate + H+  (cytosol)
   Genes: YP_003615522.1

59. Glycerol-3-phosphatase, EC 3.1.3.21
   Glycerol 3-phosphate + H2O -> Glycerol + Phosphate  (cytosol)
   Genes: YP_003613384.1 or YP_003614120.1

60. Alcohol dehydrogenase (butanol), EC 1.1.1, 1.1.1.-
   NAD+ + Butanol <-> Butanal + H+ + NADH  (cytosol)
   Genes: YP_003615546.1

61. Aldehyde dehydrogenase (butanal, NAD)
   Butanal + H2O + NAD+ -> Butyrate (n-C4:0) + 2 H+ + NADH  (cytosol)
   Genes: YP_003614735.1

62. Aldehyde dehydrogenase (phenylacetaldehyde, NAD), EC 1.2.1.5
   H2O + NAD+ + Phenylacetaldehyde <-> 2 H+ + NADH + Phenylacetic acid  (cytosol)
   Genes: YP_003612657.1

63. Phenylacetate-CoA ligase, EC 6.2.1.30
   ATP + CoA + Phenylacetic acid -> AMP + Phenylacetyl-CoA + Diphosphate  (cytosol)
   Genes: YP_003612640.1

64. Ring 1,2-phenylacetyl-CoA epoxidase (NADPH)
   H+ + NADPH + O2 + Phenylacetyl-CoA -> H2O + NADP+ + Ring 1,2-epoxyphenylacetyl-CoA  (cytosol)
   Genes: YP_003612646.1 and YP_003612647.1 and YP_003612648.1 and YP_003612649.1 and YP_003612650.1

65. Ring 1,2-epoxyphenylacetyl-CoA isomerase (oxepin-CoA forming)
   Ring 1,2-epoxyphenylacetyl-CoA <-> 2-oxepin-2(3H)-ylideneacetyl-CoA  (cytosol)
   Genes: YP_003612644.1

66. Oxepin-CoA hydrolase/ 3-oxo-5,6-dehydrosuberyl-CoA semialdehyde dehydrogenase (NADP+)
   2-oxepin-2(3H)-ylideneacetyl-CoA + 2 H2O + NADP+ -> 3-oxo-5,6-dehydrosuberyl-CoA + 2 H+ + NADPH  (cytosol)
   Genes: YP_003612651.1

67. 3-oxo-5,6-dehydrosuberyl-CoA thiolase, EC 2.3.1.223
   3-oxo-5,6-dehydrosuberyl-CoA + CoA -> 2,3-dehydroadipyl-CoA + Acetyl-CoA  (cytosol)
   Genes: YP_003612641.1 and YP_003612644.1

68. 2,3-dehydroadipyl-CoA hydratase, EC 4.2.1.17
   2,3-dehydroadipyl-CoA + H2O <-> (3S)-3-Hydroxyadipyl-CoA  (cytosol)
   Genes: YP_003612645.1 or YP_003614165.1 or YP_003615422.1

69. 3-hydroxyadipyl-CoA dehydrogenase (NAD+), EC 1.1.1.35
   (3S)-3-Hydroxyadipyl-CoA + NAD+ <-> H+ + NADH + 3-Oxoadipyl-CoA  (cytosol)
   Genes: YP_003612643.1

70. Aldehyde dehydrogenase (propanal, NADP)
   H2O + NADP+ + Propanal -> 2 H+ + NADPH + Propionate (n-C3:0)  (cytosol)
   Genes: YP_003610694.1 or YP_003614735.1

71. Acetate-CoA ligase (ADP-forming), EC 6.2.1.13
   ATP + CoA + Propionate (n-C3:0) -> ADP + Phosphate + Propanoyl-CoA  (cytosol)
   Genes: YP_003610845.1

72. 2-methylcitrate synthase, EC 2.3.3.5
   H2O + Oxaloacetate + Propanoyl-CoA -> 2-Methylcitrate + CoA + H+  (cytosol)

73. 2-methylcitrate dehydratase, EC 4.2.1.79
   2-Methylcitrate -> Cis-2-Methylaconitate + H2O  (cytosol)

74. 2-methylisocitrate dehydratase, EC 4.2.1.99
   Cis-2-Methylaconitate + H2O <-> Methylisocitrate  (cytosol)
   Genes: YP_003611430.1 or YP_003612250.1

75. Phosphate acetyltransferase, EC 2.3.1.8
   Phosphate + Propanoyl-CoA -> CoA + Propanoyl phosphate  (cytosol)
   Genes: YP_003614124.1

76. Propionate kinase, EC 2.7.2.15
   ADP + Propanoyl phosphate <-> ATP + Propionate (n-C3:0)  (cytosol)
   Genes: YP_003611906.1 or YP_003614987.1

77. Allantoate amidohydrolase, EC 3.5.3.9
   Allantoate + 2 H+ + 2 H2O -> CO2 + 2 Ammonium + (-)-Ureidoglycolate  (cytosol)
   Genes: YP_003613141.1

78. Altronate hydrolase, EC 4.2.1.7
   D-Altronate -> 2-Dehydro-3-deoxy-D-gluconate + H2O  (cytosol)
   Genes: YP_003614969.1

79. 2-dehydro-3-deoxygluconokinase, EC 2.7.1.45
   2-Dehydro-3-deoxy-D-gluconate + ATP -> 2-Dehydro-3-deoxy-D-gluconate 6-phosphate + ADP + H+  (cytosol)
   Genes: YP_003610733.1 or YP_003610854.1 or YP_003615403.1

80. L-fucose isomerase, EC 5.3.1.3
   D Arabinose <-> D-Ribulose  (cytosol)
   Genes: YP_003614563.1

81. L-arabinose isomerase, EC 5.3.1.4
   L-Arabinose <-> L-Ribulose  (cytosol)
   Genes: YP_003611370.1

82. L-ribulokinase (L-ribulose), EC 2.7.1.16
   ATP + L-Ribulose -> ADP + H+ + L-Ribulose 5-phosphate  (cytosol)
   Genes: YP_003611371.1

83. L-ribulose-phosphate 4-epimerase, EC 5.1.3.4
   L-Ribulose 5-phosphate <-> D-Xylulose 5-phosphate  (cytosol)
   Genes: YP_003610701.1 or YP_003611107.1 or YP_003611369.1

84. Arginine deiminase, EC 3.5.3.6
   L-Arginine + H2O -> L-Citrulline + Ammonium  (cytosol)
   Genes: YP_003611184.1 or YP_003614943.1

85. L-ascorbate 6-phosphate lactonase, EC 3.1.1.-
   L-ascorbate-6-phosphate + H2O -> 3-keto-L-gulonate-6-phosphate + H+  (cytosol)
   Genes: YP_003611101.1

86. 3-keto-L-gulonate 6-phosphate decarboxylase, EC 4.1.1.85
   3-keto-L-gulonate-6-phosphate + H+ -> CO2 + L-Xylulose 5-phosphate  (cytosol)
   Genes: YP_003610703.1 or YP_003611105.1

87. L-xylulose 5-phosphate 3-epimerase, EC 5.1.3.22
   L-Xylulose 5-phosphate -> L-Ribulose 5-phosphate  (cytosol)
   Genes: YP_003611106.1 or YP_003611107.1

88. 6-phospho-beta-glucosidase
   H2O + 6pgg c -> D-Glucose 6-phosphate + D-Glucose  (cytosol)
   Genes: YP_003613392.1

89. 3,5-cyclic-nucleotide phosphodiesterase
   H2O + Cyclic diguanosine monophosphate -> H+ + 5-Phosphoguanylyl(3->5)guanosine  (cytosol)
   Genes: YP_003610902.1 or YP_003612478.1 or YP_003612664.1 or YP_003613007.1 or YP_003613889.1 or YP_003614374.1 or YP_003615125.1 or YP_003615406.1

90. Cytidine hydrolase, EC 3.2.2.8
   Cytidine + H2O -> Cytosine + D-Ribose  (cytosol)
   Genes: YP_003613537.1

91. Ribokinase, EC 2.7.1.15
   ATP + D-Ribose -> ADP + H+ + Alpha-D-Ribose 5-phosphate  (cytosol)
   Genes: YP_003615573.1 or YP_003615600.1

92. Phosphopentomutase, EC 5.4.2, 5.4.2.2, 5.4.2.7
   Alpha-D-Ribose 1-phosphate <-> Alpha-D-Ribose 5-phosphate  (cytosol)
   Genes: YP_003611308.1

93. Ribose 5-phosphate phosphatase
   H2O + Alpha-D-Ribose 5-phosphate -> Phosphate + D-Ribose  (cytosol)
   Genes: YP_003613384.1

94. Diacetylchitobiose-6-phosphate hydrolase
   Diacetylchitobiose-6-phosphate + H2O -> N-Acetyl-D-glucosamine + N-Acetyl-D-glucosamine 6-phosphate  (cytosol)
   Genes: YP_003612927.1

95. Deoxyribokinase, EC 2.7.1.15
   ATP + Deoxyribose -> 2-Deoxy-D-ribose 5-phosphate + ADP + H+  (cytosol)
   Genes: YP_003615573.1

96. Deoxyribose-phosphate aldolase, EC 4.1.2.4
   2-Deoxy-D-ribose 5-phosphate -> Acetaldehyde + Glyceraldehyde 3-phosphate  (cytosol)
   Genes: YP_003611306.1

97. Aldehyde dehydrogenase (acetaldehyde, NAD), EC 1.2.1.5
   Acetaldehyde + H2O + NAD+ -> Acetate + 2 H+ + NADH  (cytosol)
   Genes: YP_003610694.1 or YP_003612726.1 or YP_003614735.1

98. Aldehyde dehydrogenase (acetaldehyde, NADP), EC 1.2.1.5
   Acetaldehyde + H2O + NADP+ -> Acetate + 2 H+ + NADPH  (cytosol)
   Genes: YP_003610694.1 or YP_003614735.1

99. Phosphopentomutase 2 (deoxyribose), EC 5.4.2.7
   2-Deoxy-D-ribose 1-phosphate <-> 2-Deoxy-D-ribose 5-phosphate  (cytosol)
   Genes: YP_003611308.1

100. D(-)-tartrate dehydratase, EC 4.2.1.81
   D-tartrate -> H2O + Oxaloacetate  (cytosol)
   Genes: YP_003612771.1 or YP_003613736.1 or YP_003614590.1

101. Fatty acid oxidation (Butanoyl-CoA )
   Butanoyl-CoA + FAD + H2O + NAD+ -> Acetoacetyl-CoA + FADH2 + H+ + NADH  (cytosol)
   Genes: YP_003611563.1 and YP_003615422.1

102. Beta-fructofuranosidase, EC 3.2.1.26
   H2O + Sucrose 6-phosphate -> D-Fructose + D-Glucose 6-phosphate  (cytosol)
   Genes: YP_003612433.1

103. Fructose-1-phosphate kinase, EC 2.7.1.56
   ATP + D-Fructose 1-phosphate -> ADP + D-Fructose 1,6-bisphosphate + H+  (cytosol)
   Genes: YP_003613955.1

104. Glycerol-2-phosphate phosphatase, EC 3.1.3.19
   Glycerol 2-phosphate + H2O -> Glycerol + Phosphate  (cytosol)
   Genes: YP_003614365.1

105. Glycerol 2-phosphate phosphatase (periplasmic), EC 3.1.3.19
   Glycerol 2-phosphate + H2O -> Glycerol + Phosphate  (periplasm)
   Genes: YP_003610828.1

106. Galactarate dehydratase, EC 4.2.1.42
   D-Galactarate -> 5-Dehydro-4-deoxy-D-glucarate + H2O  (cytosol)
   Genes: YP_003614995.1

107. 5-dehydro-4-deoxyglucarate aldolase, EC 4.1.2.20
   5-Dehydro-4-deoxy-D-glucarate -> 2-Hydroxy-3-oxopropanoate + Pyruvate  (cytosol)
   Genes: YP_003614993.1

108. Hydroxypyruvate isomerase, EC 5.3.1.22
   Hydroxypyruvate <-> 2-Hydroxy-3-oxopropanoate  (cytosol)
   Genes: YP_003612292.1

109. Tartronate semialdehyde reductase, EC 1.1.1.60
   2-Hydroxy-3-oxopropanoate + H+ + NADH <-> (R)-Glycerate + NAD+  (cytosol)
   Genes: YP_003614992.1

110. L-galactonate oxidoreductase, EC 1.1.1.
   L-Galactonate + NAD+ -> H+ + NADH + D-Tagaturonate  (cytosol)

111. Glucuronate isomerase (D-galacturonate), EC 5.3.1.12
   D-Galacturonate <-> D-Tagaturonate  (cytosol)
   Genes: YP_003612677.1 or YP_003614970.1

112. Tagaturonate reductase, EC 1.1.1.58
   D-Altronate + NAD+ <-> H+ + NADH + D-Tagaturonate  (cytosol)
   Genes: YP_003612485.1

113. Galactonate dehydratase, EC 4.2.1.6
   D-Galactonate -> 2-Dehydro-3-deoxy-D-galactonate + H2O  (cytosol)
   Genes: YP_003610527.1 or YP_003610528.1

114. 2-dehydro-3-deoxygalactonokinase, EC 2.7.1.58
   2-Dehydro-3-deoxy-D-galactonate + ATP -> 2-Dehydro-3-deoxy-D-galactonate 6-phosphate + ADP + H+  (cytosol)
   Genes: YP_003610526.1

115. Aldose-1-epimerase, EC 5.1.3.3
   Beta D-Galactose -> D-Galactose  (periplasm)
   Genes: YP_003613466.1 or YP_003613470.1

116. A-galactosidase (melibiose), EC 3.2.1.22
   H2O + Melibiose -> D-Galactose + D-Glucose  (cytosol)
   Genes: YP_003611669.1 or YP_003613387.1 or YP_003615549.1

117. Galactokinase, EC 2.7.1.6
   ATP + D-Galactose <-> ADP + Alpha-D-Galactose 1-phosphate + H+  (cytosol)
   Genes: YP_003613465.1 or YP_003613851.1

118. Glucarate dehydratase, EC 4.2.1.40
   D-Glucarate -> 5-Dehydro-4-deoxy-D-glucarate + H2O  (cytosol)
   Genes: YP_003614603.1 or YP_003614604.1

119. Galactitol-1-phosphate dehydrogenase, EC 1.1.1.251, 1.1.1.
   Galactitol 1-phosphate + NAD+ <-> H+ + NADH + D-Tagatose 6-phosphate  (cytosol)
   Genes: YP_003612679.1

120. Phosphofructokinase, EC 2.7.1.56
   ATP + D-Tagatose 6-phosphate -> ADP + H+ + D-Tagatose 1,6-biphosphate  (cytosol)
   Genes: YP_003612916.1 or YP_003613955.1 or YP_003615532.1 or (YP_003614997.1 and YP_003615004.1)

121. Glucuronate isomerase (D-glucuronate), EC 5.3.1.12
   D-Glucuronate <-> D-Fructuronate  (cytosol)
   Genes: YP_003612677.1 or YP_003614970.1

122. Mannonate oxidoreductase, EC 1.1.1.57
   D-Mannonate + NAD+ <-> D-Fructuronate + H+ + NADH  (cytosol)
   Genes: YP_003612675.1 or YP_003613974.1

123. Hydroxypyruvate reductase (NADH), EC 1.1.1.81
   H+ + Hydroxypyruvate + NADH -> (R)-Glycerate + NAD+  (cytosol)
   Genes: YP_003610731.1 or YP_003613099.1 or YP_003615348.1

124. Hydroxypyruvate reductase (NADPH), EC 1.1.1.81
   H+ + Hydroxypyruvate + NADPH -> (R)-Glycerate + NADP+  (cytosol)
   Genes: YP_003610731.1 or YP_003613099.1

125. Ketoinositol reductase
   Myo-Inositol + NADP+ <-> H+ + NADPH + 2-Inosose  (cytosol)
   Genes: YP_003614290.1

126. B-galactosidase, EC 3.2.1.23
   H2O + Lactose -> D-Galactose + D-Glucose  (cytosol)
   Genes: YP_003611731.1 or YP_003613135.1 or YP_003613925.1 or YP_003614174.1

127. B-galactosidase, EC 3.2.1.23
   H2O + Lactose -> D-Galactose + D-Glucose  (periplasm)
   Genes: YP_003613925.1

128. Lyxose isomerase, EC 5.3.1.-
   L-Lyxose -> L-Xylulose  (cytosol)
   Genes: YP_003615544.1

129. L-xylulokinase, EC 2.7.1.53
   ATP + L-Xylulose -> ADP + H+ + L-Xylulose 5-phosphate  (cytosol)
   Genes: YP_003610704.1 or YP_003611371.1

130. Malate decarboxylating oxidoreductase (decarboxylating), EC 1.1.1.83
   D-Malate + NAD+ -> CO2 + NADH + Pyruvate  (cytosol)

131. 2-O-alpha-mannosyl-6-phosphate-D-glycerate hydrolase, EC 3.2.1.170
   H2O + 2(alpha-D-Mannosyl-6-phosphate)-D-glycerate -> (R)-Glycerate + D-Mannose 6-phosphate  (cytosol)
   Genes: YP_003613485.1

132. Mannose 6-phosphate phosphatase
   H2O + D-Mannose 6-phosphate -> D-Mannose + Phosphate  (cytosol)
   Genes: YP_003613384.1

133. Hexokinase (D-mannose:ATP), EC 2.7.1.7
   ATP + D-Mannose -> ADP + H+ + D-Mannose 6-phosphate  (cytosol)

134. Phosphomannomutase, EC 5.4.2.8
   D-Mannose 1-phosphate <-> D-Mannose 6-phosphate  (cytosol)
   Genes: YP_003613854.1

135. D-mannonate hydrolyase, EC 4.2.1.8
   D-Mannonate -> 2-Dehydro-3-deoxy-D-gluconate + H2O  (cytosol)
   Genes: YP_003613973.1

136. 2-Oxobutanoate formate lyase, EC 2.3.1.54
   2-Oxobutanoate + CoA -> Formate + Propanoyl-CoA  (cytosol)
   Genes: YP_003614986.1 or (YP_003613240.1 and YP_003613241.1) or (YP_003613241.1 and YP_003614986.1) or (YP_003613382.1 and YP_003613383.1) or (YP_003613240.1 and YP_003613241.1 and YP_003614398.1) or (YP_003613241.1 and YP_003614398.1 and YP_003614986.1)

137. 2-oxopent-4-enoate hydratase, EC 4.2.1.80
   H2O + 2-Oxopent-4-enoate -> 4-Hydroxy-2-oxopentanoate  (cytosol)
   Genes: YP_003611267.1

138. 4-hydroxy-2-oxopentanoate aldolase, EC 4.1.3.39
   4-Hydroxy-2-oxopentanoate -> Acetaldehyde + Pyruvate  (cytosol)

139. Phosphoglycolate phosphatase, EC 3.1.3.18
   2-Phosphoglycolate + H2O -> Glycolate + Phosphate  (cytosol)
   Genes: YP_003612920.1 or YP_003615223.1

140. Ribose 5-phosphate phosphatase
   H2O + Alpha-D-Ribose 5-phosphate -> Phosphate + D-Ribose  (periplasm)
   Genes: YP_003610828.1

141. L-rhamnose isomerase, EC 5.3.1.14
   L-Rhamnose <-> L-Rhamnulose  (cytosol)
   Genes: YP_003615544.1

142. Rhamnulokinase, EC 2.7.1.5
   ATP + L-Rhamnulose -> ADP + H+ + L-Rhamnulose 1-phosphate  (cytosol)
   Genes: YP_003615543.1

143. Sucrose hydrolyzing enzyme, EC 3.2.1.48
   H2O + Sucrose -> D-Fructose + D-Glucose  (cytosol)
   Genes: YP_003612433.1

144. D Tagatose 1 phosphate kinase
   ATP + D-Tagatose-1-phosphate -> ADP + H+ + D-Tagatose 1,6-biphosphate  (cytosol)
   Genes: YP_003612916.1

145. Taurine dioxygenase, EC 1.14.11.17
   2-Oxoglutarate + O2 + Taurine -> Aminoacetaldehyde + CO2 + H+ + Sulfite + Succinate  (cytosol)
   Genes: YP_003611636.1

146. Alpha,alpha-trehalase (periplasm), EC 3.2.1.28
   H2O + Trehalose -> 2 D-Glucose  (periplasm)
   Genes: YP_003612029.1

147. UDP-N-acetyl-D-galactosamine pyrophosphohydrolase (periplasm), EC 3.6.1.45
   H2O + UDP-N-acetyl-D-galactosamine -> N-Acetyl-D-galactosamine 1-phosphate + 2 H+ + UMP  (periplasm)
   Genes: YP_003611760.1

148. N-acetyl-D-galactosamine 1-phosphatase (periplasm), EC 3.1.3.10
   N-Acetyl-D-galactosamine 1-phosphate + H2O -> N-Acetyl-D-galactosamine + Phosphate  (periplasm)

149. UDP-N-acetyl-D-glucosamine pyrophosphohydrolase (periplasm), EC 3.6.1.45
   H2O + UDP-N-acetyl-D-glucosamine -> N-Acetyl-D-glucosamine 1-phosphate + 2 H+ + UMP  (periplasm)
   Genes: YP_003611760.1

150. UDPgalactose pyrophosphohydrolase, EC 3.6.1.45
   H2O + UDPgalactose -> Alpha-D-Galactose 1-phosphate + 2 H+ + UMP  (periplasm)
   Genes: YP_003611760.1

151. D-galactose 1-phosphatase, EC 3.1.3.94
   Alpha-D-Galactose 1-phosphate + H2O -> D-Galactose + Phosphate  (periplasm)
   Genes: YP_003613125.1

152. UDPglucose pyrophosphohydrolase, EC 3.6.1.9
   H2O + UDPglucose -> D-Glucose 1-phosphate + 2 H+ + UMP  (periplasm)
   Genes: YP_003611760.1

153. UDP-D-glucuronate pyrophosphohydrolase (periplasm)
   H2O + UDP-D-glucuronate -> D-Glucuronate 1-phosphate + 2 H+ + UMP  (periplasm)
   Genes: YP_003611760.1

154. Uridine hydrolase, EC 3.2.2.3
   H2O + Uridine -> D-Ribose + Uracil  (cytosol)
   Genes: YP_003613537.1

155. Xylose isomerase, EC 5.3.1.5
   D-Xylose <-> D-Xylulose  (cytosol)
   Genes: YP_003610718.1

156. Xylulokinase, EC 2.7.1.17
   ATP + D-Xylulose -> ADP + H+ + D-Xylulose 5-phosphate  (cytosol)
   Genes: YP_003610719.1 or YP_003611371.1 or YP_003614962.1

157. Gamma-glutamyl-gamma aminobutyric acid dehydrogenase, EC 1.2.1.-
   Gamma-glutamyl-gamma-butyraldehyde + H2O + NADP+ <-> Gamma-glutamyl-gamma aminobutyric acid + 2 H+ + NADPH  (cytosol)
   Genes: YP_003612726.1

158. Gamma-glutamyl-gamma-aminobutyric acid hydrolase, EC 3.5.1.94
   Gamma-glutamyl-gamma aminobutyric acid + H2O -> 4-Aminobutanoate + L-Glutamate  (cytosol)
   Genes: YP_003612723.1 or YP_003612724.1

159. Gamma glutamyl putrescine synthase, EC 6.3.1.11
   ATP + L-Glutamate + Putrescine -> ADP + Gamma-glutamyl-putrescine + H+ + Phosphate  (cytosol)
   Genes: YP_003612722.1

160. Gamma glutamyl putrescine oxidase
   Gamma-glutamyl-putrescine + H2O + O2 -> Gamma-glutamyl-gamma-butyraldehyde + Hydrogen peroxide + Ammonium  (cytosol)
   Genes: YP_003612727.1

Genes: YP_003610731.1, YP_003611267.1, YP_003613895.1, YP_003613632.1, YP_003614528.1, YP_003614594.1, YP_003615056.1, YP_003611863.1, YP_003610712.1, YP_003613392.1, YP_003614710.1, YP_003610845.1, YP_003614382.1, YP_003613523.1, YP_003612560.1, YP_003615546.1, YP_003612657.1, YP_003610694.1, YP_003612726.1, YP_003614735.1, YP_003613141.1, YP_003614969.1, YP_003615256.1, YP_003614592.1, YP_003614563.1, YP_003611370.1, YP_003611184.1, YP_003614943.1, YP_003611101.1, YP_003610902.1, YP_003612478.1, YP_003612664.1, YP_003613007.1, YP_003613889.1, YP_003614374.1, YP_003615125.1, YP_003615406.1, YP_003613537.1, YP_003612927.1, YP_003610526.1, YP_003610733.1, YP_003610854.1, YP_003615403.1, YP_003610527.1, YP_003612645.1, YP_003614165.1, YP_003615422.1, YP_003611266.1, YP_003611639.1, YP_003613896.1, YP_003615573.1, YP_003611306.1, YP_003612771.1, YP_003613736.1, YP_003614590.1, YP_003613384.1, YP_003611563.1, YP_003612433.1, YP_003613955.1, YP_003614365.1, YP_003610828.1, YP_003610673.1, YP_003614120.1, YP_003613522.1, YP_003615003.1, YP_003613125.1, YP_003614995.1, YP_003610528.1, YP_003613465.1, YP_003613851.1, YP_003613466.1, YP_003613470.1, YP_003611669.1, YP_003613387.1, YP_003615549.1, YP_003612723.1, YP_003612724.1, YP_003612727.1, YP_003612722.1, YP_003614993.1, YP_003614603.1, YP_003614604.1, YP_003612679.1, YP_003613582.1, YP_003615506.1, YP_003615522.1, YP_003615276.1, YP_003612677.1, YP_003614970.1, YP_003612643.1, YP_003611661.1, YP_003612430.1, YP_003612292.1, YP_003613099.1, YP_003615348.1, YP_003614290.1, YP_003610703.1, YP_003611105.1, YP_003611731.1, YP_003613135.1, YP_003613925.1, YP_003614174.1, YP_003612142.1, YP_003612499.1, YP_003615544.1, YP_003610686.1, YP_003612772.1, YP_003612675.1, YP_003613974.1, YP_003613485.1, YP_003614447.1, YP_003611430.1, YP_003612250.1, YP_003615257.1, YP_003613973.1, YP_003612450.1, YP_003612451.1, YP_003612550.1, YP_003614986.1, YP_003613240.1, YP_003613241.1, YP_003613382.1, YP_003613383.1, YP_003614398.1, YP_003612651.1, YP_003612641.1, YP_003612644.1, YP_003612646.1, YP_003612647.1, YP_003612648.1, YP_003612649.1, YP_003612650.1, YP_003612640.1, YP_003612916.1, YP_003615532.1, YP_003614997.1, YP_003615004.1, YP_003612920.1, YP_003615223.1, YP_003613512.1, YP_003614512.1, YP_003615629.1, YP_003613854.1, YP_003611906.1, YP_003614987.1, YP_003611308.1, YP_003614124.1, YP_003615600.1, YP_003611371.1, YP_003610701.1, YP_003611107.1, YP_003611369.1, YP_003615543.1, YP_003615545.1, YP_003614525.1, YP_003612485.1, YP_003611636.1, YP_003615575.1, YP_003611170.1, YP_003611907.1, YP_003615391.1, YP_003612029.1, YP_003614992.1, YP_003611760.1, YP_003613463.1, YP_003613847.1, YP_003613464.1, YP_003611106.1, YP_003610718.1, YP_003610719.1, YP_003614962.1, YP_003610704.1

Subsystem: Alternate Carbon Metabolism